Organism: Homo sapiens
Category: Metabolic

## Summary
A triglyceride (TG, triacylglycerol, TAG, or triacylglyceride) is an ester derived from glycerol and three fatty acids. Triglycerides are the main constituents of body fat in humans and other animals, as well as vegetable fat. They are also present in the blood to enable the bidirectional transference of adipose fat and blood glucose from the liver, and are a major component of human skin oils. (Wikipedia) De novo biosynthesis of triglycerides is also known as the phosphatidic acid pathway, and it is mainly associated with the liver and adipose tissue. All membrane-localized enzymes are coloured dark green in the image. First, dihydroxyacetone phosphate (or glycerone phosphate) from glycolysis is used by the cytosolic enzyme glycerol-3-phosphate dehydrogenase [NAD(+)] to synthesize sn-glycerol 3-phosphate. Second, the mitochondrial outer membrane enzyme glycerol-3-phosphate acyltransferase esterifies an acyl-group to the sn-1 position of sn-glycerol 3-phosphate to form 1-acyl-sn-glycerol 3-phosphate (lysophosphatidic acid or LPA). The next three steps are localized to the endoplasmic reticulum membrane. The enzyme 1-acyl-sn-glycerol-3-phosphate acyltransferase converts LPA into phosphatidic acid (1,2-diacyl-sn-glycerol 3-phosphate) by esterifying an acyl-group to the sn-2 position of the glycerol backbone. Next, magnesium-dependent phosphatidate phosphatase catalyzes the conversion of phosphatidic acid into diacylglycerol. Last, the enzyme diacylglycerol O-acyltransferase synthesizes triacylglycerol from diacylglycerol and a fatty acyl-CoA.

## Proteins
Glycerol-3-phosphate acyltransferase 1, mitochondrial (GPAM, Q9HCL2); Glycerol-3-phosphate dehydrogenase [NAD(+)], cytoplasmic (GPD1, P21695); 1-acyl-sn-glycerol-3-phosphate acyltransferase alpha (AGPAT1, Q99943); Diacylglycerol O-acyltransferase 1 (DGAT1, O75907); Phosphatidate phosphatase LPIN1 (LPIN1, Q14693)

## Metabolites
Coenzyme A; DG(18:1(9Z)/18:1(9Z)/0:0); Dihydroxyacetone phosphate; Glycerol 3-phosphate; Hydrogen Ion; LPA(18:1(9Z)/0:0); NAD; NADH; Oleoyl-CoA; PA(18:1(9Z)/18:1(9Z)); Phosphate; TG(18:1(9Z)/18:1(9Z)/18:3(9Z,12Z,15Z))[iso3]; Water; alpha-Linolenoyl-CoA

## Reactions and transport
1. NADH + Dihydroxyacetone phosphate + Hydrogen Ion => NAD + Glycerol 3-phosphate; enzyme: Glycerol-3-phosphate dehydrogenase [NAD(+)], cytoplasmic (GPD1)
2. Oleoyl-CoA + Glycerol 3-phosphate => Coenzyme A + LPA(18:1(9Z)/0:0); enzyme: Glycerol-3-phosphate acyltransferase 1, mitochondrial (GPAM)
3. LPA(18:1(9Z)/0:0) + Oleoyl-CoA => Coenzyme A + PA(18:1(9Z)/18:1(9Z)); enzyme: 1-acyl-sn-glycerol-3-phosphate acyltransferase alpha (AGPAT1)
4. Water + PA(18:1(9Z)/18:1(9Z)) => DG(18:1(9Z)/18:1(9Z)/0:0) + Phosphate; enzyme: Phosphatidate phosphatase LPIN1 (LPIN1)
5. DG(18:1(9Z)/18:1(9Z)/0:0) + alpha-Linolenoyl-CoA => TG(18:1(9Z)/18:1(9Z)/18:3(9Z,12Z,15Z))[iso3] + Coenzyme A; enzyme: Diacylglycerol O-acyltransferase 1 (DGAT1)

## Linked pathways
Glycolysis via Dihydroxyacetone phosphate

## References
PMID 18238778, PMID 21873652, PMID 16214399, PMID 8944226, PMID 24549054, PMID 7772607, PMID 14702039, PMID 17974005

Pathway: De Novo Triacylglycerol Biosynthesis TG(18:1(9Z)/18:1(9Z)/18:3(9Z,12Z,15Z)) (SMP0016073, PW016948)